Biosynthesis of nucleotide sugars - Methanobrevibacter arboriphilus
KEGG pathway maro01250
Organism: Methanobrevibacter arboriphilus (Prokaryotes > Archaea > Methanobacteriota > Methanobrevibacter)
The steps and any description are KEGG's general ones. This genome's genes are matched to them by orthology.
Only part of this genome's gene assignments is listed here.
Class: Pathway map

dTDP-L-Rha biosynthesis, Glc-1P => dTDP-L-Rha (module M00793, complete in this genome):
1) D-Glucose 1-phosphate => dTDP-glucose. dTTP + D-Glucose 1-phosphate <=> Diphosphate + dTDP-glucose (R02328, EC 2.7.7.24). Catalysed by glucose-1-phosphate thymidylyltransferase: MarbSA_12610; UDP-N-acetylglucosamine diphosphorylase / glucose-1-phosphate thymidylyltransferase / UDP-N-acetylgalactosamine diphosphorylase / glucosamine-1-phosphate N-acetyltransferase / galactosamine-1-phosphate N-acetyltransferase: MarbSA_09660.
2) dTDP-glucose => dTDP-4-oxo-6-deoxy-D-glucose. dTDP-glucose <=> dTDP-4-oxo-6-deoxy-D-glucose + H2O (R06513, EC 4.2.1.46). Catalysed by dTDP-glucose 4,6-dehydratase: MarbSA_01440, MarbSA_12180.
3) dTDP-4-oxo-6-deoxy-D-glucose <=> dTDP-4-dehydro-beta-L-rhamnose (R06514, EC 5.1.3.13). Catalysed by dTDP-4-dehydrorhamnose 3,5-epimerase: MarbSA_12170.
4) dTDP-4-dehydro-beta-L-rhamnose => dTDP-L-rhamnose. dTDP-L-rhamnose + NADP+ <=> dTDP-4-dehydro-beta-L-rhamnose + NADPH + H+ (R02777, EC 1.1.1.133). Catalysed by dTDP-4-dehydrorhamnose reductase: MarbSA_12600.

UDP-GlcNAc biosynthesis, prokaryotes, Fru-6P => UDP-GlcNAc (module M00909, complete in this genome):
1) D-Fructose 6-phosphate => D-Glucosamine 6-phosphate. L-Glutamine + D-Fructose 6-phosphate <=> L-Glutamate + D-Glucosamine 6-phosphate (R00768, EC 2.6.1.16). Catalysed by glutamine---fructose-6-phosphate transaminase (isomerizing): MarbSA_20080.
2) D-Glucosamine 6-phosphate => alpha-D-Glucosamine 1-phosphate. alpha-D-Glucosamine 1-phosphate <=> D-Glucosamine 6-phosphate (R02060, EC 5.4.2.10). Catalysed by phosphoglucosamine mutase: MarbSA_09670.
3) alpha-D-Glucosamine 1-phosphate => N-Acetyl-alpha-D-glucosamine 1-phosphate. Acetyl-CoA + alpha-D-Glucosamine 1-phosphate <=> CoA + N-Acetyl-alpha-D-glucosamine 1-phosphate (R05332, EC 2.3.1.157). Catalysed by UDP-N-acetylglucosamine diphosphorylase / glucose-1-phosphate thymidylyltransferase / UDP-N-acetylgalactosamine diphosphorylase / glucosamine-1-phosphate N-acetyltransferase / galactosamine-1-phosphate N-acetyltransferase: MarbSA_09660.
4) N-Acetyl-alpha-D-glucosamine 1-phosphate => UDP-N-acetyl-alpha-D-glucosamine. UTP + N-Acetyl-alpha-D-glucosamine 1-phosphate <=> Diphosphate + UDP-N-acetyl-alpha-D-glucosamine (R00416, EC 2.7.7.23). Catalysed by UDP-N-acetylglucosamine diphosphorylase / glucose-1-phosphate thymidylyltransferase / UDP-N-acetylgalactosamine diphosphorylase / glucosamine-1-phosphate N-acetyltransferase / galactosamine-1-phosphate N-acetyltransferase: MarbSA_09660.

UDP-ManNAcA biosynthesis, UDP-GlcNAc => UDP-ManNAcA (module M01014, complete in this genome):
1) UDP-N-acetyl-alpha-D-glucosamine <=> UDP-N-acetyl-D-mannosamine (R00420, EC 5.1.3.14). Catalysed by UDP-N-acetylglucosamine 2-epimerase (non-hydrolysing): MarbSA_18730.
2) UDP-N-acetyl-D-mannosamine => UDP-N-acetyl-D-mannosaminouronate. UDP-N-acetyl-D-mannosamine + 2 NAD+ + H2O <=> UDP-N-acetyl-D-mannosaminouronate + 2 NADH + 2 H+ (R03317, EC 1.1.1.336). Catalysed by UDP-N-acetyl-D-mannosaminuronic acid dehydrogenase: MarbSA_12580.

UDP-Galf biosynthesis, UDP-Glc => UDP-Galf (module M01004, complete in this genome):
1) UDP-glucose <=> UDP-alpha-D-galactose (R00291, EC 5.1.3.2). Catalysed by UDP-glucose 4-epimerase: MarbSA_00180, MarbSA_03200, MarbSA_03440.
2) UDP-alpha-D-galactose <=> UDP-alpha-D-galactofuranose (R00505, EC 5.4.99.9). Catalysed by UDP-galactopyranose mutase: MarbSA_20130.

UDP-GalNAc biosynthesis, Fru-6P => UDP-GalNAc (module M01002, partly present):
1) D-Fructose 6-phosphate => D-Glucosamine 6-phosphate. Reaction R00768 (MarbSA_20080), as in step 1 of module M00909.
2) D-Glucosamine 6-phosphate <=> D-Galactosamine 6-phosphate. Reaction R12220.
3) D-Galactosamine 6-phosphate => alpha-D-Galactosamine 1-phosphate. Reaction R12221.
4) alpha-D-Galactosamine 1-phosphate => N-Acetyl-alpha-D-galactosamine 1-phosphate. Acetyl-CoA + alpha-D-Galactosamine 1-phosphate <=> CoA + N-Acetyl-alpha-D-galactosamine 1-phosphate (R12242, EC 2.3.1.276). Catalysed by UDP-N-acetylglucosamine diphosphorylase / glucose-1-phosphate thymidylyltransferase / UDP-N-acetylgalactosamine diphosphorylase / glucosamine-1-phosphate N-acetyltransferase / galactosamine-1-phosphate N-acetyltransferase: MarbSA_09660.
5) N-Acetyl-alpha-D-galactosamine 1-phosphate => UDP-N-acetyl-D-galactosamine. UTP + N-Acetyl-alpha-D-galactosamine 1-phosphate <=> Diphosphate + UDP-N-acetyl-D-galactosamine (R10183, EC 2.7.7.83). Catalysed by UDP-N-acetylglucosamine diphosphorylase / glucose-1-phosphate thymidylyltransferase / UDP-N-acetylgalactosamine diphosphorylase / glucosamine-1-phosphate N-acetyltransferase / galactosamine-1-phosphate N-acetyltransferase: MarbSA_09660.

UDP-Glc biosynthesis, Glc => UDP-Glc (module M00549, partly present):
1) alpha-D-Glucose => alpha-D-Glucose 6-phosphate. Reaction R01786 or R02189.
2) alpha-D-Glucose 6-phosphate => D-Glucose 1-phosphate. D-Glucose 1-phosphate <=> alpha-D-Glucose 6-phosphate (R00959, EC 5.4.2.2). Catalysed by phosphomannomutase / phosphoglucomutase: MarbSA_09610.
3) D-Glucose 1-phosphate => UDP-glucose. UTP + D-Glucose 1-phosphate <=> Diphosphate + UDP-glucose (R00289, EC 2.7.7.9). Catalysed by UTP--glucose-1-phosphate uridylyltransferase: MarbSA_01420.

UDP-GalNAcA biosynthesis, UDP-GlcNAc => UDP-GalNAcA (module M01036, partly present):
1) UDP-N-acetyl-alpha-D-glucosamine => UDP-N-acetyl-2-amino-2-deoxy-D-glucuronate. Reaction R00421.
2) UDP-N-acetyl-2-amino-2-deoxy-D-glucuronate <=> UDP-N-acetyl-D-galactosaminuronic acid (R08706, EC 5.1.3.45). Catalysed by UDP-N-acetylglucosamine/UDP-N-acetyl-alpha-D-glucosaminouronate 4-epimerase: MarbSA_03440.
3) From the substrate of step 1: UDP-N-acetyl-alpha-D-glucosamine <=> UDP-N-acetyl-D-galactosamine (R00418, EC 5.1.3.7). Catalysed by UDP-N-acetylglucosamine/UDP-N-acetyl-alpha-D-glucosaminouronate 4-epimerase: MarbSA_03440.
4) UDP-N-acetyl-D-galactosamine => UDP-N-acetyl-D-galactosaminuronic acid. Reaction R06894.

Further reactions:
D-Mannose 6-phosphate <=> D-Mannose 1-phosphate (R01818, EC 5.4.2.8). Catalysed by phosphomannomutase / phosphoglucomutase: MarbSA_09610.
UDP-glucose => UDP-glucuronate. UDP-glucose + H2O + 2 NAD+ <=> UDP-glucuronate + 2 NADH + 2 H+ (R00286, EC 1.1.1.22). Catalysed by UDPglucose 6-dehydrogenase: ugd (MarbSA_12590).
UDP-L-arabinose <=> UDP-L-arabinofuranose (R09009, EC 5.4.99.9). Catalysed by UDP-galactopyranose mutase: MarbSA_20130.

Modules complete in this genome:
dTDP-L-Rha biosynthesis, Glc-1P => dTDP-L-Rha (M00793)
UDP-GlcNAc biosynthesis, prokaryotes, Fru-6P => UDP-GlcNAc (M00909)
UDP-ManNAcA biosynthesis, UDP-GlcNAc => UDP-ManNAcA (M01014)
UDP-Galf biosynthesis, UDP-Glc => UDP-Galf (M01004)
